Cardiolipin Biosynthesis CL(22:5(7Z,10Z,13Z,16Z,19Z)/14:0/22:6(4Z,7Z,10Z,13Z,16Z,19Z)/22:5(7Z,10Z,13Z,16Z,19Z)) (SMP0229935)

Organism: Homo sapiens
Category: Metabolite Pathway / Metabolic

Summary:
Cardiolipin (CL) is an important component of the inner mitochondrial membrane where it constitutes about 20% of the total lipid composition. It is essential for the optimal function of numerous enzymes that are involved in mitochondrial energy metabolism (Wikipedia). Cardiolipin biosynthesis occurs mainly in the mitochondria, but there also exists an alternative synthesis route for CDP-diacylglycerol that takes place in the endoplasmic reticulum. This second route may supplement this pathway. All membrane-localized enzymes are coloured dark green in the image. First, dihydroxyacetone phosphate (or glycerone phosphate) from glycolysis is used by the cytosolic enzyme glycerol-3-phosphate dehydrogenase [NAD(+)] to synthesize sn-glycerol 3-phosphate. Second, the mitochondrial outer membrane enzyme glycerol-3-phosphate acyltransferase esterifies an acyl-group to the sn-1 position of sn-glycerol 3-phosphate to form 1-acyl-sn-glycerol 3-phosphate (lysophosphatidic acid or LPA). Third, the enzyme 1-acyl-sn-glycerol-3-phosphate acyltransferase converts LPA into phosphatidic acid (PA or 1,2-diacyl-sn-glycerol 3-phosphate) by esterifying an acyl-group to the sn-2 position of the glycerol backbone. PA is then transferred to the inner mitochondrial membrane to continue cardiolipin synthesis. Fourth, magnesium-dependent phosphatidate cytidylyltransferase catalyzes the conversion of PA into CDP-diacylglycerol. Fifth, CDP-diacylglycerol--glycerol-3-phosphate 3-phosphatidyltransferase synthesizes phosphatidylglycerophosphate (PGP). Sixth, phosphatidylglycerophosphatase and protein-tyrosine phosphatase dephosphorylates PGP to form phosphatidylglycerol (PG). Last, cardiolipin synthase catalyzes the synthesis of cardiolipin by transferring a phosphatidyl group from a second CDP-diacylglycerol to PG. It requires a divalent metal cation cofactor.

Reactions among these elements:
1. Dihydroxyacetone phosphate + NADH => Glycerol 3-phosphate + NAD; enzyme: Glycerol-3-phosphate dehydrogenase [NAD(+)], cytoplasmic (GPD1)
2. Clupanodonoyl-CoA + Glycerol 3-phosphate => Coenzyme A + LysoPA(22:5(7Z,10Z,13Z,16Z,19Z)/0:0); enzyme: Glycerol-3-phosphate acyltransferase (GPAM)

Proteins:
Glycerol-3-phosphate dehydrogenase [NAD(+)], cytoplasmic (GPD1, P21695); 1-Acyl-sn-glycerol-3-phosphate acyltransferase epsilon (AGPAT5, Q9NUQ2); Phosphatidate cytidylyltransferase 2 (CDS2, O95674); CDP-diacylglycerol--glycerol-3-phosphate 3-phosphatidyltransferase, mitochondrial (PGS1, Q32NB8); Phosphatidylglycerophosphatase and protein-tyrosine phosphatase 1 (PTPMT1, Q8WUK0); Cardiolipin synthase (CRLS1, Q9UJA2); Glycerol-3-phosphate acyltransferase

Genes in the diagram:
GPAM

Metabolites:
CDP-DG(22:6(4Z,7Z,10Z,13Z,16Z,19Z)/22:5(7Z,10Z,13Z,16Z,19Z)); Clupanodonoyl-CoA; Coenzyme A; Cytidine monophosphate; Cytidine triphosphate; Dihydroxyacetone phosphate; Glycerol 3-phosphate; Hydrogen Ion; LysoPA(22:5(7Z,10Z,13Z,16Z,19Z)/0:0); NAD; NADH; PA(22:5(7Z,10Z,13Z,16Z,19Z)/14:0); PG(16:0/16:0); Phosphate; Pyrophosphate; Tetradecanoyl-CoA ; Water

References:
PMID 16678169, PMID 21173190, PMID 22409430, PMID 18238778, PMID 16460752, PMID 24549054, PMID 7772607, PMID 14702039, PMID 17974005